Cardiolipin Biosynthesis CL(12:0/i-17:0/23:0/25:0) (SMP0268857)

Organism: Mus musculus
Category: Metabolite Pathway / Metabolic

Summary:
Cardiolipin (CL) is an important component of the inner mitochondrial membrane where it constitutes about 20% of the total lipid composition. It is essential for the optimal function of numerous enzymes that are involved in mitochondrial energy metabolism (Wikipedia). Cardiolipin biosynthesis occurs mainly in the mitochondria, but there also exists an alternative synthesis route for CDP-diacylglycerol that takes place in the endoplasmic reticulum. This second route may supplement this pathway. All membrane-localized enzymes are coloured dark green in the image. First, dihydroxyacetone phosphate (or glycerone phosphate) from glycolysis is used by the cytosolic enzyme glycerol-3-phosphate dehydrogenase [NAD(+)] to synthesize sn-glycerol 3-phosphate. Second, the mitochondrial outer membrane enzyme glycerol-3-phosphate acyltransferase esterifies an acyl-group to the sn-1 position of sn-glycerol 3-phosphate to form 1-acyl-sn-glycerol 3-phosphate (lysophosphatidic acid or LPA). Third, the enzyme 1-acyl-sn-glycerol-3-phosphate acyltransferase converts LPA into phosphatidic acid (PA or 1,2-diacyl-sn-glycerol 3-phosphate) by esterifying an acyl-group to the sn-2 position of the glycerol backbone. PA is then transferred to the inner mitochondrial membrane to continue cardiolipin synthesis. Fourth, magnesium-dependent phosphatidate cytidylyltransferase catalyzes the conversion of PA into CDP-diacylglycerol. Fifth, CDP-diacylglycerol--glycerol-3-phosphate 3-phosphatidyltransferase synthesizes phosphatidylglycerophosphate (PGP). Sixth, phosphatidylglycerophosphatase and protein-tyrosine phosphatase dephosphorylates PGP to form phosphatidylglycerol (PG). Last, cardiolipin synthase catalyzes the synthesis of cardiolipin by transferring a phosphatidyl group from a second CDP-diacylglycerol to PG. It requires a divalent metal cation cofactor.

References:
PMID 3027100, PMID 3755721, PMID 3015943, PMID 1721057, PMID 16682971, PMID 16141072